One subsystem of Path2Models BMID000000141752, a genome-scale metabolic model of Propionibacterium acnes TypeIA2 P.acn17: 19 reactions and 19 genes.
The model assigns no subsystems; reactions are grouped by the KEGG pathway of their KEGG reaction, so a group may be only a fragment of its pathway. Arrows are two-way because the pipeline did not curate directions.

1. 3-Hydroxyisopentyl-CoA hydro-lyase, EC 4.2.1.17
   H2O + 3-methylbut-2-enoyl-CoA ⇌ 3-hydroxyisovaleryl-CoA  (intracellular)
   Genes: TIA2EST22_09285
   KEGG R04137

2. (2S,3S)-3-Hydroxy-2-methylbutanoyl-CoA hydro-liase, EC 4.2.1.17
   H2O + 2-methylbut-2-enoyl-CoA ⇌ (2S,3S)-3-hydroxy-2-methylbutanoyl-CoA(4-)  (intracellular)
   Genes: TIA2EST22_09285
   KEGG R04204

3. (R)-Methylmalonyl-CoA CoA-carbonylmutase, EC 5.4.99.2
   succinyl-CoA(5-) ⇌ (R)-methylmalonyl-CoA(5-)  (intracellular)
   Genes: TIA2EST22_03000 or TIA2EST22_03005
   KEGG R00833

4. Methylmalonyl-CoA epimerase, EC 5.1.99.1
   (R)-methylmalonyl-CoA(5-) ⇌ (S)-methylmalonyl-CoA(5-)  (intracellular)
   Genes: TIA2EST22_05485
   KEGG R02765

5. Propanoyl-CoA:carbon-dioxide ligase (ADP-forming), EC 6.4.1.3
   H(+) + (S)-methylmalonyl-CoA(5-) + ADP + phosphate ⇌ ATP + bicarbonate + propionyl-CoA(4-)  (intracellular)
   Genes: TIA2EST22_08385
   KEGG R01859

6. (S)-Methylmalonate semialdehyde:NAD+ oxidoreductase (CoA-propanoylating), EC 1.2.1.27
   CoA + NAD(+) + (S)-methylmalonate semialdehyde ⇌ NADH(2-) + CO(2) + propionyl-CoA(4-)  (intracellular)
   Genes: TIA2EST22_02280
   KEGG R00935

7. R07603, EC 1.2.4.4
   2 H(+) + (S)-3-methyl-2-oxovalerate + Thiamine diphosphate ⇌ CO(2) + 2-Methyl-1-hydroxybutyl-TPP  (intracellular)
   Genes: TIA2EST22_06105 or TIA2EST22_08450
   KEGG R07603

8. R07604, EC 1.2.4.4
   H(+) + [Dihydrolipoyllysine-residue (2-methylpropanoyl)transferase] S-(2-methylbutanoyl)dihydrolipoyllysine + Thiamine diphosphate ⇌ 2-Methyl-1-hydroxybutyl-TPP + Enzyme N6-(lipoyl)lysine  (intracellular)
   Genes: TIA2EST22_06105 or TIA2EST22_08450
   KEGG R07604

9. enzyme N6-(dihydrolipoyl)lysine:NAD+ oxidoreductase, EC 1.8.1.4
   H(+) + NADH(2-) + Enzyme N6-(lipoyl)lysine ⇌ dihydrolipoylprotein + NAD(+)  (intracellular)
   Genes: TIA2EST22_06105 or TIA2EST22_08450 or TIA2EST22_03505 or TIA2EST22_06270 or TIA2EST22_09310 or TIA2EST22_09315 or TIA2EST22_04920 or TIA2EST22_10155 or TIA2EST22_10160 or TIA2EST22_10165
   KEGG R07618

10. (S)-2-methylbutanoyl-CoA:enzyme N6-(dihydrolipoyl)lysine S-(2-methylbutanoyl)transferase, EC 2.3.1.168
   dihydrolipoylprotein + 2-methylbutanoyl-CoA ⇌ CoA + [Dihydrolipoyllysine-residue (2-methylpropanoyl)transferase] S-(2-methylbutanoyl)dihydrolipoyllysine  (intracellular)
   Genes: TIA2EST22_06105 or TIA2EST22_08450
   KEGG R03174

11. L-leucine:NAD+ oxidoreductase (deaminating), EC 1.4.1.9
   H(+) + NADH(2-) + NH4(+) + 4-methyl-2-oxopentanoate ⇌ L-leucine zwitterion + H2O + NAD(+)  (intracellular)
   Genes: TIA2EST22_06830
   KEGG R01088

12. L-Leucine:2-oxoglutarate aminotransferase, EC 2.6.1.42, 2.6.1.6, 2.6.1.67
   4-methyl-2-oxopentanoate + L-glutamate ⇌ L-leucine zwitterion + 2-oxoglutarate  (intracellular)
   Genes: TIA2EST22_06830 or MetaCyc_GJTL_1354_MONOMER
   KEGG R01090

13. L-Valine:2-oxoglutarate aminotransferase, EC 2.6.1.42, 2.6.1.6
   3-methyl-2-oxobutanoate + L-glutamate ⇌ L-valine zwitterion + 2-oxoglutarate  (intracellular)
   Genes: TIA2EST22_06830 or MetaCyc_GJTL_1354_MONOMER
   KEGG R01214

14. L-Isoleucine:2-oxoglutarate aminotransferase, EC 2.6.1.42, 2.6.1.67
   2-oxoglutarate + L-isoleucine zwitterion ⇌ (S)-3-methyl-2-oxovalerate + L-glutamate  (intracellular)
   Genes: TIA2EST22_06830 or MetaCyc_GJTL_1354_MONOMER
   KEGG R02199

15. L-Isoleucine:oxygen oxidoreductase (deaminating), EC 1.4.3.2
   H2O + L-isoleucine zwitterion + dioxygen ⇌ NH4(+) + hydrogen peroxide + (S)-3-methyl-2-oxovalerate  (intracellular)
   Genes: TIA2EST22_06830
   KEGG R02197

16. L-Valine:NAD+ oxidoreductase(deaminating), EC 1.4.1.23, 1.4.1.9
   H(+) + NADH(2-) + NH4(+) + 3-methyl-2-oxobutanoate ⇌ L-valine zwitterion + H2O + NAD(+)  (intracellular)
   Genes: TIA2EST22_06830
   KEGG R01434

17. 3-Hydroxy-2-methylpropanoate:NAD+ oxidoreductase, EC 1.1.1.31, 1.1.1.35
   3-hydroxy-2-isobutyrate + NAD(+) ⇌ H(+) + NADH(2-) + (S)-methylmalonate semialdehyde  (intracellular)
   KEGG R05066

18. L-3-amino-isobutanoate:2-oxoglutarate aminotransferase, EC 2.6.1.22
   2-oxoglutarate + (S)-3-aminoisobutyric acid zwitterion ⇌ L-glutamate + (S)-methylmalonate semialdehyde  (intracellular)
   Genes: MetaCyc_GJTL_1329_MONOMER
   KEGG R04188

19. (S)-3-Hydroxyisobutyryl-CoA hydro-lyase, EC 4.2.1.17
   H2O + methacrylyl-CoA ⇌ (S)-3-hydroxyisobutyryl-CoA  (intracellular)
   Genes: TIA2EST22_09285
   KEGG R04224

Subsystem: Valine, leucine and isoleucine degradation